AGORA 1.03 Clostridium cadaveris AGR2141: Starch and sucrose metabolism
Organism: Clostridium cadaveris AGR2141
14 reactions and 9 genes.

1. Amylomaltase (maltotriose), EC 2.4.1.25
   Maltose + maltotriose -> D-glucose + Maltotetraose  (cytosol)
   Genes: g.208696.CDS.3237

2. beta-glucosidase (methyl-alpha-D-glucoside)
   H2O + alpha-Methyl-D-glucoside <-> D-glucose + methanol  (cytosol)
   Genes: g.208696.CDS.814

3. beta-glucosidase
   H2O + beta-Methylglucoside <-> D-glucose + methanol  (cytosol)
   Genes: g.208696.CDS.814

4. Maltose phosphorylase
   Maltose + phosphate <-> beta D-Glucose 1-phosphate + D-glucose  (cytosol)
   Genes: g.208696.CDS.574 and g.208696.CDS.574

5. alpha,alpha-Trehalose:orthophosphate beta-D-glucosyltransferase
   phosphate + Trehalose <-> beta D-Glucose 1-phosphate + D-glucose  (cytosol)
   Genes: g.208696.CDS.574 and g.208696.CDS.574

6. Amylomaltase (maltotetraose), EC 2.4.1.25
   Maltose + Maltotetraose -> D-glucose + maltopentaose  (cytosol)
   Genes: g.208696.CDS.3237

7. Amylomaltase (maltopentaose), EC 2.4.1.25
   Maltose + maltopentaose -> D-glucose + Maltohexaose  (cytosol)
   Genes: g.208696.CDS.3237

8. Amylomaltase (maltohexaose), EC 2.4.1.25
   Maltose + Maltohexaose -> D-glucose + maltoheptaose  (cytosol)
   Genes: g.208696.CDS.3237

9. 1,4-beta-D-Glucan glucohydrolase, EC 3.2.1.21, 3.2.1.74
   cellobiose + H2O -> 2 D-glucose  (cytosol)
   Genes: g.208696.CDS.814

10. 1,4-beta-D-Glucan glucohydrolase, reversible
   cellobiose + H2O <-> 2 beta D-glucose  (cytosol)
   Genes: g.208696.CDS.814

11. glycogen synthase (ADPGlc), EC 2.4.1.21
   ADP alpha-D-glucoside(2-) -> ADP + Glycogen + H+  (cytosol)
   Genes: g.208696.CDS.3273

12. glycogen phosphorylase
   Glycogen + phosphate -> D-Glucose 1-phosphate  (cytosol)
   Genes: g.208696.CDS.3071

13. 3 phospho D glyceroyl phosphate alpha D glucose 1 phosphate 6 phosphotransferase
   3-Phospho-D-glyceroyl phosphate + D-Glucose 1-phosphate <-> 3-Phospho-D-glycerate + Alpha-D-Glucose 1,6-bisphosphate  (cytosol)
   Genes: g.208696.CDS.547 or g.208696.CDS.5 or g.208696.CDS.1355

14. maltose-6-phosphate hydrolase
   H2O + Maltose 6-phosphate -> D-Glucose 6-phosphate + D-glucose  (cytosol)
   Genes: g.208696.CDS.2992

Genes: g.208696.CDS.3237, g.208696.CDS.814, g.208696.CDS.547, g.208696.CDS.5, g.208696.CDS.1355, g.208696.CDS.3071, g.208696.CDS.3273, g.208696.CDS.2992, g.208696.CDS.574